One subsystem of AGORA2 Escherichia coli E128010, a genome-scale metabolic model of Escherichia coli E128010, version 2.01: 1152 reactions (part 5 of 5).

933. SKF 104557  (N-Despropyl Ropinirole) diffusion extracellular to periplasm
   SKF 104557 (N-Despropyl Ropinirole) [extracellular space] <-> SKF 104557 (N-Despropyl Ropinirole) [periplasm]

934. SKF 96990 Glucuronide diffusion extracellular to periplasm
   SKF 96990 Glucuronide [extracellular space] <-> SKF 96990 Glucuronide [periplasm]

935. Glucuronate transport in via proton symport SKF 96990 Glucuronide, periplasmatic
   H+ [periplasm] + SKF 96990 Glucuronide [periplasm] -> H+ [cytosol] + SKF 96990 Glucuronide [cytosol]

936. beta-glucuronidase reaction product export SKF 96990, periplasmatic
   SKF 96990 [cytosol] -> SKF 96990 [periplasm]

937. SKF 96990 diffusion extracellular to periplasm
   SKF 96990 [extracellular space] <-> SKF 96990 [periplasm]

938. SKF 89124 Glucuronide diffusion extracellular to periplasm
   SKF 89124 Glucuronide [extracellular space] <-> SKF 89124 Glucuronide [periplasm]

939. Glucuronate transport in via proton symport SKF 89124 Glucuronide, periplasmatic
   H+ [periplasm] + SKF 89124 Glucuronide [periplasm] -> H+ [cytosol] + SKF 89124 Glucuronide [cytosol]

940. beta-glucuronidase reaction product export Hydroxy Ropinirole, periplasmatic
   Hydroxy Ropinirole [cytosol] -> Hydroxy Ropinirole [periplasm]

941. Hydroxy Ropinirole diffusion extracellular to periplasm
   Hydroxy Ropinirole [extracellular space] <-> Hydroxy Ropinirole [periplasm]

942. rosuvastatin-glucuronide diffusion extracellular to periplasm
   rosuvastatin-glucuronide [extracellular space] <-> rosuvastatin-glucuronide [periplasm]

943. Glucuronate transport in via proton symport rosuvastatin-glucuronide, periplasmatic
   H+ [periplasm] + rosuvastatin-glucuronide [periplasm] -> H+ [cytosol] + rosuvastatin-glucuronide [cytosol]

944. beta-glucuronidase reaction product export rosuvastatin, periplasmatic
   rosuvastatin [cytosol] -> rosuvastatin [periplasm]

945. rosuvastatin diffusion extracellular to periplasm
   rosuvastatin [extracellular space] <-> rosuvastatin [periplasm]

946. R-6-Hydroxywarfarin Glucuronate diffusion extracellular to periplasm
   R-6-Hydroxywarfarin Glucuronate [extracellular space] <-> R-6-Hydroxywarfarin Glucuronate [periplasm]

947. Glucuronate transport in via proton symport R-6-Hydroxywarfarin Glucuronate, periplasmatic
   R-6-Hydroxywarfarin Glucuronate [periplasm] + H+ [periplasm] -> R-6-Hydroxywarfarin Glucuronate [cytosol] + H+ [cytosol]

948. beta-glucuronidase reaction product export R-6-Hydroxywarfarin, periplasmatic
   R-6-Hydroxywarfarin [cytosol] -> R-6-Hydroxywarfarin [periplasm]

949. R-6-Hydroxywarfarin diffusion extracellular to periplasm
   R-6-Hydroxywarfarin [extracellular space] <-> R-6-Hydroxywarfarin [periplasm]

950. R-7-Hydroxy Warfarin Glucuronate diffusion extracellular to periplasm
   R-7-Hydroxy Warfarin Glucuronate [extracellular space] <-> R-7-Hydroxy Warfarin Glucuronate [periplasm]

951. Glucuronate transport in via proton symport R-7-Hydroxy Warfarin Glucuronate, periplasmatic
   R-7-Hydroxy Warfarin Glucuronate [periplasm] + H+ [periplasm] -> R-7-Hydroxy Warfarin Glucuronate [cytosol] + H+ [cytosol]

952. beta-glucuronidase reaction product export R-7-Hydroxywarfarin, periplasmatic
   R-7-Hydroxywarfarin [cytosol] -> R-7-Hydroxywarfarin [periplasm]

953. R-7-Hydroxywarfarin diffusion extracellular to periplasm
   R-7-Hydroxywarfarin [extracellular space] <-> R-7-Hydroxywarfarin [periplasm]

954. R-8-Hydroxywarfarin Glucuronate diffusion extracellular to periplasm
   R-8-Hydroxywarfarin Glucuronate [extracellular space] <-> R-8-Hydroxywarfarin Glucuronate [periplasm]

955. Glucuronate transport in via proton symport R-8-Hydroxywarfarin Glucuronate, periplasmatic
   R-8-Hydroxywarfarin Glucuronate [periplasm] + H+ [periplasm] -> R-8-Hydroxywarfarin Glucuronate [cytosol] + H+ [cytosol]

956. beta-glucuronidase reaction product export R-8-Hydroxywarfarin, periplasmatic
   R-8-Hydroxywarfarin [cytosol] -> R-8-Hydroxywarfarin [periplasm]

957. R-8-Hydroxywarfarin diffusion extracellular to periplasm
   R-8-Hydroxywarfarin [extracellular space] <-> R-8-Hydroxywarfarin [periplasm]

958. Salicin diffusion extracellular to periplasm
   Salicin [extracellular space] <-> Salicin [periplasm]

959. salicin transport via PEP:Pyr PTS, periplasmatic
   Phosphoenolpyruvate [cytosol] + Salicin [periplasm] -> Pyruvate [cytosol] + Salicin 6-phosphate [cytosol]

960. D-glucitol diffusion extracellular to periplasm
   D-glucitol [extracellular space] <-> D-glucitol [periplasm]

961. D sorbitol transport via PEPPyr PTS, periplasmatic
   Phosphoenolpyruvate [cytosol] + D-glucitol [periplasm] -> Pyruvate [cytosol] + D-Sorbitol 6-phosphate [cytosol]

962. beta-glucuronidase reaction product export Sb-611855 (Intermediate Of M3), periplasmatic
   Sb-611855 (Intermediate Of M3) [cytosol] -> Sb-611855 (Intermediate Of M3) [periplasm]

963. Sb-611855 (Intermediate Of M3) diffusion extracellular to periplasm
   Sb-611855 (Intermediate Of M3) [extracellular space] <-> Sb-611855 (Intermediate Of M3) [periplasm]

964. beta-glucuronidase reaction product export Sb_Y (Intermediate Of M4), periplasmatic
   Sb_Y (Intermediate Of M4) [cytosol] -> Sb_Y (Intermediate Of M4) [periplasm]

965. Sb_Y (Intermediate Of M4) diffusion extracellular to periplasm
   Sb_Y (Intermediate Of M4) [extracellular space] <-> Sb_Y (Intermediate Of M4) [periplasm]

966. SCH 488128 diffusion extracellular to periplasm
   SCH 488128 [extracellular space] <-> SCH 488128 [periplasm]

967. Glucuronate transport in via proton symport SCH 488128, periplasmatic
   H+ [periplasm] + SCH 488128 [periplasm] -> H+ [cytosol] + SCH 488128 [cytosol]

968. SCH 57871 Glucuronide diffusion extracellular to periplasm
   SCH 57871 Glucuronide [extracellular space] <-> SCH 57871 Glucuronide [periplasm]

969. Glucuronate transport in via proton symport SCH 57871 Glucuronide, periplasmatic
   H+ [periplasm] + SCH 57871 Glucuronide [periplasm] -> H+ [cytosol] + SCH 57871 Glucuronide [cytosol]

970. beta-glucuronidase reaction product export SCH 57871, periplasmatic
   SCH 57871 [cytosol] -> SCH 57871 [periplasm]

971. SCH 57871 diffusion extracellular to periplasm
   SCH 57871 [extracellular space] <-> SCH 57871 [periplasm]

972. selenite diffusion extracellular to periplasm
   selenite [extracellular space] <-> selenite [periplasm]

973. selenate diffusion extracellular to periplasm
   selenate [extracellular space] <-> selenate [periplasm]

974. D-serine diffusion extracellular to periplasm
   D-serine [extracellular space] <-> D-serine [periplasm]

975. d_Serine transport via proton symport, periplasmatic
   H+ [periplasm] + D-serine [periplasm] <-> H+ [cytosol] + D-serine [cytosol]

976. L-serine diffusion extracellular to periplasm
   L-serine [extracellular space] <-> L-serine [periplasm]

977. Major Facilitator (Mfs) Tcdb:2.A.18.8.1, periplasmatic
   H+ [periplasm] + L-serine [periplasm] -> H+ [cytosol] + L-serine [cytosol]

978. Major Facilitator (Mfs) Tcdb:2.A.1.44.1, periplasmatic
   L-serine [periplasm] <-> L-serine [cytosol]

979. Nw 1689 Acyl Glucuronide diffusion extracellular to periplasm
   Nw 1689 Acyl Glucuronide [extracellular space] <-> Nw 1689 Acyl Glucuronide [periplasm]

980. Glucuronate transport in via proton symport Nw 1689 Acyl Glucuronide, periplasmatic
   H+ [periplasm] + Nw 1689 Acyl Glucuronide [periplasm] -> H+ [cytosol] + Nw 1689 Acyl Glucuronide [cytosol]

981. beta-glucuronidase reaction product export Nw 1689 (N-Dealkylated Safinamide), periplasmatic
   Nw 1689 (N-Dealkylated Safinamide) [cytosol] -> Nw 1689 (N-Dealkylated Safinamide) [periplasm]

982. Nw 1689 (N-Dealkylated Safinamide) diffusion extracellular to periplasm
   Nw 1689 (N-Dealkylated Safinamide) [extracellular space] <-> Nw 1689 (N-Dealkylated Safinamide) [periplasm]

983. Sulfathiazole Glucuronide diffusion extracellular to periplasm
   Sulfathiazole Glucuronide [extracellular space] <-> Sulfathiazole Glucuronide [periplasm]

984. Glucuronate transport in via proton symport Sulfathiazole Glucuronide, periplasmatic
   H+ [periplasm] + Sulfathiazole Glucuronide [periplasm] -> H+ [cytosol] + Sulfathiazole Glucuronide [cytosol]

985. beta-glucuronidase reaction product export Sulfathiazole, periplasmatic
   Sulfathiazole [cytosol] -> Sulfathiazole [periplasm]

986. Sulfathiazole diffusion extracellular to periplasm
   Sulfathiazole [extracellular space] <-> Sulfathiazole [periplasm]

987. Siroheme diffusion extracellular to periplasm
   Siroheme [extracellular space] <-> Siroheme [periplasm]

988. Siroheme transport via ABC system, periplasmatic
   ATP [cytosol] + H2O [cytosol] + Siroheme [periplasm] -> ADP [cytosol] + H+ [cytosol] + phosphate [cytosol] + Siroheme [cytosol]

989. simvastatin-acyl-glucuronide diffusion extracellular to periplasm
   simvastatin-acyl-glucuronide [extracellular space] <-> simvastatin-acyl-glucuronide [periplasm]

990. Glucuronate transport in via proton symport simvastatin-acyl-glucuronide, periplasmatic
   H+ [periplasm] + simvastatin-acyl-glucuronide [periplasm] -> H+ [cytosol] + simvastatin-acyl-glucuronide [cytosol]

991. 2-Sulfamoylacetylphenol Glucuronide diffusion extracellular to periplasm
   2-Sulfamoylacetylphenol Glucuronide [extracellular space] <-> 2-Sulfamoylacetylphenol Glucuronide [periplasm]

992. Glucuronate transport in via proton symport 2-Sulfamoylacetylphenol Glucuronide, periplasmatic
   H+ [periplasm] + 2-Sulfamoylacetylphenol Glucuronide [periplasm] -> H+ [cytosol] + 2-Sulfamoylacetylphenol Glucuronide [cytosol]

993. beta-glucuronidase reaction product export 2-Sulfamoylacetylphenol, periplasmatic
   2-Sulfamoylacetylphenol [cytosol] -> 2-Sulfamoylacetylphenol [periplasm]

994. 2-Sulfamoylacetylphenol diffusion extracellular to periplasm
   2-Sulfamoylacetylphenol [extracellular space] <-> 2-Sulfamoylacetylphenol [periplasm]

995. beta-glucuronidase reaction product export simvastatin dihydroxy acid form, periplasmatic
   simvastatin dihydroxy acid form [cytosol] -> simvastatin dihydroxy acid form [periplasm]

996. simvastatin dihydroxy acid form diffusion extracellular to periplasm
   simvastatin dihydroxy acid form [extracellular space] <-> simvastatin dihydroxy acid form [periplasm]

997. SN38 glucuronide diffusion extracellular to periplasm
   SN38 glucuronide [extracellular space] <-> SN38 glucuronide [periplasm]

998. Glucuronate transport in via proton symport SN38 glucuronide, periplasmatic
   H+ [periplasm] + SN38 glucuronide [periplasm] -> H+ [cytosol] + SN38 glucuronide [cytosol]

999. beta-glucuronidase reaction product export SN-38 (active metabolite of irinotecan), periplasmatic
   SN-38 [cytosol] -> SN-38 [periplasm]

1000. SN-38 diffusion extracellular to periplasm
   SN-38 [extracellular space] <-> SN-38 [periplasm]

1001. sulfate diffusion extracellular to periplasm
   sulfate [extracellular space] <-> sulfate [periplasm]

1002. sulfate transport in via proton symport, periplasmatic
   H+ [periplasm] + sulfate [periplasm] <-> H+ [cytosol] + sulfate [cytosol]

1003. sulfate transport via ABC system, periplasmatic, EC 3.6.3.25
   ATP [cytosol] + H2O [cytosol] + sulfate [periplasm] -> ADP [cytosol] + H+ [cytosol] + phosphate [cytosol] + sulfate [cytosol]

1004. Spermidine diffusion extracellular to periplasm
   Spermidine [extracellular space] <-> Spermidine [periplasm]

1005. spermidine transport via ABC system, periplasmatic, EC 3.6.3.31
   ATP [cytosol] + H2O [cytosol] + Spermidine [periplasm] -> ADP [cytosol] + H+ [cytosol] + phosphate [cytosol] + Spermidine [cytosol]

1006. Sulfinpyrazone Glucuronide diffusion extracellular to periplasm
   Sulfinpyrazone Glucuronide [extracellular space] <-> Sulfinpyrazone Glucuronide [periplasm]

1007. Glucuronate transport in via proton symport Sulfinpyrazone Glucuronide, periplasmatic
   H+ [periplasm] + Sulfinpyrazone Glucuronide [periplasm] -> H+ [cytosol] + Sulfinpyrazone Glucuronide [cytosol]

1008. Sulfinpyrazone Sulfone Glucuronide diffusion extracellular to periplasm
   Sulfinpyrazone Sulfone Glucuronide [extracellular space] <-> Sulfinpyrazone Sulfone Glucuronide [periplasm]

1009. Glucuronate transport in via proton symport Sulfinpyrazone Sulfone Glucuronide, periplasmatic
   H+ [periplasm] + Sulfinpyrazone Sulfone Glucuronide [periplasm] -> H+ [cytosol] + Sulfinpyrazone Sulfone Glucuronide [cytosol]

1010. beta-glucuronidase reaction product export Sulfinpyrazone Sulfone, periplasmatic
   Sulfinpyrazone Sulfone [cytosol] -> Sulfinpyrazone Sulfone [periplasm]

1011. Sulfinpyrazone Sulfone diffusion extracellular to periplasm
   Sulfinpyrazone Sulfone [extracellular space] <-> Sulfinpyrazone Sulfone [periplasm]

1012. beta-glucuronidase reaction product export Sulfinpyrazone, periplasmatic
   Sulfinpyrazone [cytosol] -> Sulfinpyrazone [periplasm]

1013. Sulfinpyrazone diffusion extracellular to periplasm
   Sulfinpyrazone [extracellular space] <-> Sulfinpyrazone [periplasm]

1014. Sitagliptin M3 (Ether Glucuronide Conjugate Of A Hydroxylated Derivative) diffusion extracellular to periplasm
   Sitagliptin M3 (Ether Glucuronide Conjugate Of A Hydroxylated Derivative) [extracellular space] <-> Sitagliptin M3 (Ether Glucuronide Conjugate Of A Hydroxylated Derivative) [periplasm]

1015. Glucuronate transport in via proton symport Sitagliptin M3 (Ether Glucuronide Conjugate Of A Hydroxylated Derivative), periplasm... <Preview truncated at 128 characters>
   H+ [periplasm] + Sitagliptin M3 (Ether Glucuronide Conjugate Of A Hydroxylated Derivative) [periplasm] -> H+ [cytosol] + Sitagliptin M3 (Ether Glucuronide Conjugate Of A Hydroxylated Derivative) [cytosol]

1016. Sitagliptin M4 (N-Carbomyl Glucuronide Conjugate) diffusion extracellular to periplasm
   Sitagliptin M4 (N-Carbomyl Glucuronide Conjugate) [extracellular space] <-> Sitagliptin M4 (N-Carbomyl Glucuronide Conjugate) [periplasm]

1017. Glucuronate transport in via proton symport Sitagliptin M4 (N-Carbomyl Glucuronide Conjugate), periplasmatic
   H+ [periplasm] + Sitagliptin M4 (N-Carbomyl Glucuronide Conjugate) [periplasm] -> H+ [cytosol] + Sitagliptin M4 (N-Carbomyl Glucuronide Conjugate) [cytosol]

1018. beta-glucuronidase reaction product export Sitagliptin, periplasmatic
   Sitagliptin [cytosol] -> Sitagliptin [periplasm]

1019. Sitagliptin diffusion extracellular to periplasm
   Sitagliptin [extracellular space] <-> Sitagliptin [periplasm]

1020. Stachyose diffusion extracellular to periplasm
   Stachyose [extracellular space] <-> Stachyose [periplasm]

1021. stachyose transport via ABC system (import), periplasmatic
   ATP [cytosol] + H2O [cytosol] + Stachyose [periplasm] -> ADP [cytosol] + H+ [cytosol] + phosphate [cytosol] + Stachyose [cytosol]

1022. Sucrose diffusion extracellular to periplasm
   Sucrose [extracellular space] <-> Sucrose [periplasm]

1023. sucrose transport via PEP:Pyr PTS, periplasmatic
   Phosphoenolpyruvate [cytosol] + Sucrose [periplasm] -> Pyruvate [cytosol] + Sucrose 6-phosphate [cytosol]

1024. sulfoacetate diffusion extracellular to periplasm
   sulfoacetate [extracellular space] <-> sulfoacetate [periplasm]

1025. sulfoacetate transport via ABC system, periplasmatic
   ATP [cytosol] + H2O [cytosol] + sulfoacetate [periplasm] -> ADP [cytosol] + H+ [cytosol] + phosphate [cytosol] + sulfoacetate [cytosol]

1026. S-4-Hydroxywarfarin Glucuronate diffusion extracellular to periplasm
   S-4-Hydroxywarfarin Glucuronate [extracellular space] <-> S-4-Hydroxywarfarin Glucuronate [periplasm]

1027. Glucuronate transport in via proton symport S-4-Hydroxywarfarin Glucuronate, periplasmatic
   S-4-Hydroxywarfarin Glucuronate [periplasm] + H+ [periplasm] -> S-4-Hydroxywarfarin Glucuronate [cytosol] + H+ [cytosol]

1028. beta-glucuronidase reaction product export S-4-Hydroxywarfarin, periplasmatic
   S-4-Hydroxywarfarin [cytosol] -> S-4-Hydroxywarfarin [periplasm]

1029. S-4-Hydroxywarfarin diffusion extracellular to periplasm
   S-4-Hydroxywarfarin [extracellular space] <-> S-4-Hydroxywarfarin [periplasm]

1030. S-6-Hydroxywarfarin Glucuronate diffusion extracellular to periplasm
   S-6-Hydroxywarfarin Glucuronate [extracellular space] <-> S-6-Hydroxywarfarin Glucuronate [periplasm]

1031. Glucuronate transport in via proton symport S-6-Hydroxywarfarin Glucuronate, periplasmatic
   S-6-Hydroxywarfarin Glucuronate [periplasm] + H+ [periplasm] -> S-6-Hydroxywarfarin Glucuronate [cytosol] + H+ [cytosol]

1032. beta-glucuronidase reaction product export S-6-Hydroxywarfarin, periplasmatic
   S-6-Hydroxywarfarin [cytosol] -> S-6-Hydroxywarfarin [periplasm]

1033. S-6-Hydroxywarfarin diffusion extracellular to periplasm
   S-6-Hydroxywarfarin [extracellular space] <-> S-6-Hydroxywarfarin [periplasm]

1034. D-Tagaturonate diffusion extracellular to periplasm
   D-Tagaturonate [extracellular space] <-> D-Tagaturonate [periplasm]

1035. D-Tagaturonate transport via ABC system, periplasmatic
   ATP [cytosol] + H2O [cytosol] + D-Tagaturonate [periplasm] -> ADP [cytosol] + H+ [cytosol] + phosphate [cytosol] + D-Tagaturonate [cytosol]

1036. N-(2-Methyl-3-Chlorophenyl)-Anthranilic Acid diffusion extracellular to periplasm
   N-(2-Methyl-3-Chlorophenyl)-Anthranilic Acid [extracellular space] <-> N-(2-Methyl-3-Chlorophenyl)-Anthranilic Acid [periplasm]

1037. Glucuronate transport in via proton symport N-(2-Methyl-3-Chlorophenyl)-Anthranilic Acid, periplasmatic
   H+ [periplasm] + N-(2-Methyl-3-Chlorophenyl)-Anthranilic Acid [periplasm] -> H+ [cytosol] + N-(2-Methyl-3-Chlorophenyl)-Anthranilic Acid [cytosol]

1038. Taurine diffusion extracellular to periplasm
   Taurine [extracellular space] <-> Taurine [periplasm]

1039. taurine transport via ABC system, periplasmatic, EC 3.6.3.36
   ATP [cytosol] + H2O [cytosol] + Taurine [periplasm] -> ADP [cytosol] + H+ [cytosol] + phosphate [cytosol] + Taurine [cytosol]

1040. Taurocholate diffusion extracellular to periplasm
   taurocholate [extracellular space] <-> taurocholate [periplasm]

1041. taurochenodeoxycholate diffusion extracellular to periplasm
   taurochenodeoxycholate [extracellular space] <-> taurochenodeoxycholate [periplasm]

1042. Taurodeoxycholic acid diffusion extracellular to periplasm
   Taurodeoxycholic acid [extracellular space] <-> Taurodeoxycholic acid [periplasm]

1043. Troglitazone Glucuronide diffusion extracellular to periplasm
   Troglitazone Glucuronide [extracellular space] <-> Troglitazone Glucuronide [periplasm]

1044. Glucuronate transport in via proton symport Troglitazone Glucuronide, periplasmatic
   H+ [periplasm] + Troglitazone Glucuronide [periplasm] -> H+ [cytosol] + Troglitazone Glucuronide [cytosol]

1045. beta-glucuronidase reaction product export Troglitazone, periplasmatic
   Troglitazone [cytosol] -> Troglitazone [periplasm]

1046. Troglitazone diffusion extracellular to periplasm
   Troglitazone [extracellular space] <-> Troglitazone [periplasm]

1047. Tetrahydrofolate secretion, periplasmatic
   5,6,7,8-Tetrahydrofolate [cytosol] -> 5,6,7,8-Tetrahydrofolate [periplasm]

1048. 5,6,7,8-Tetrahydrofolate diffusion extracellular to periplasm
   5,6,7,8-Tetrahydrofolate [extracellular space] <-> 5,6,7,8-Tetrahydrofolate [periplasm]

1049. Thiamin diffusion extracellular to periplasm
   Thiamin [extracellular space] <-> Thiamin [periplasm]

1050. thiamine transport via ABC system, periplasmatic
   ATP [cytosol] + H2O [cytosol] + Thiamin [periplasm] -> ADP [cytosol] + H+ [cytosol] + phosphate [cytosol] + Thiamin [cytosol]

1051. Thiamine export via diffusion, periplasmatic
   Thiamin [cytosol] -> Thiamin [periplasm]

1052. L-threonine diffusion extracellular to periplasm
   L-threonine [extracellular space] <-> L-threonine [periplasm]

1053. L-threonine reversible transport via proton symport, periplasmatic
   H+ [periplasm] + L-threonine [periplasm] <-> H+ [cytosol] + L-threonine [cytosol]

1054. beta-glucuronidase reaction product export thiomethyl-sulphoxide-conjugate-acetaminophen, periplasmatic
   thiomethyl-sulphoxide-conjugate-acetaminophen [cytosol] -> thiomethyl-sulphoxide-conjugate-acetaminophen [periplasm]

1055. thiomethyl-sulphoxide-conjugate-acetaminophen diffusion extracellular to periplasm
   thiomethyl-sulphoxide-conjugate-acetaminophen [extracellular space] <-> thiomethyl-sulphoxide-conjugate-acetaminophen [periplasm]

1056. Thymidine diffusion extracellular to periplasm
   Thymidine [extracellular space] <-> Thymidine [periplasm]

1057. Thymidine Transport in via Proton Symport Reversible, periplasmatic
   H+ [periplasm] + Thymidine [periplasm] <-> H+ [cytosol] + Thymidine [cytosol]

1058. Thymidine Transport in via Sodium Symport, periplasmatic
   Sodium [periplasm] + Thymidine [periplasm] -> Sodium [cytosol] + Thymidine [cytosol]

1059. beta-glucuronidase reaction product export Tolfenamic Acid 1A, periplasmatic
   Tolfenamic Acid 1A [cytosol] -> Tolfenamic Acid 1A [periplasm]

1060. Tolfenamic Acid 1A diffusion extracellular to periplasm
   Tolfenamic Acid 1A [extracellular space] <-> Tolfenamic Acid 1A [periplasm]

1061. beta-glucuronidase reaction product export Tolfenamic Acid 1B, periplasmatic
   Tolfenamic Acid 1B [cytosol] -> Tolfenamic Acid 1B [periplasm]

1062. Tolfenamic Acid 1B diffusion extracellular to periplasm
   Tolfenamic Acid 1B [extracellular space] <-> Tolfenamic Acid 1B [periplasm]

1063. beta-glucuronidase reaction product export Tolfenamic Acid 1X, periplasmatic
   Tolfenamic Acid 1X [cytosol] -> Tolfenamic Acid 1X [periplasm]

1064. Tolfenamic Acid 1X diffusion extracellular to periplasm
   Tolfenamic Acid 1X [extracellular space] <-> Tolfenamic Acid 1X [periplasm]

1065. beta-glucuronidase reaction product export Tolfenamic Acid 2A, periplasmatic
   Tolfenamic Acid 2A [cytosol] -> Tolfenamic Acid 2A [periplasm]

1066. Tolfenamic Acid 2A diffusion extracellular to periplasm
   Tolfenamic Acid 2A [extracellular space] <-> Tolfenamic Acid 2A [periplasm]

1067. beta-glucuronidase reaction product export Tolfenamic Acid 2, periplasmatic
   Tolfenamic Acid 2 [cytosol] -> Tolfenamic Acid 2 [periplasm]

1068. Tolfenamic Acid 2 diffusion extracellular to periplasm
   Tolfenamic Acid 2 [extracellular space] <-> Tolfenamic Acid 2 [periplasm]

1069. beta-glucuronidase reaction product export Tolfenamic Acid 3, periplasmatic
   Tolfenamic Acid 3 [cytosol] -> Tolfenamic Acid 3 [periplasm]

1070. Tolfenamic Acid 3 diffusion extracellular to periplasm
   Tolfenamic Acid 3 [extracellular space] <-> Tolfenamic Acid 3 [periplasm]

1071. beta-glucuronidase reaction product export Tolfenamic Acid 4, periplasmatic
   Tolfenamic Acid 4 [cytosol] -> Tolfenamic Acid 4 [periplasm]

1072. Tolfenamic Acid 4 diffusion extracellular to periplasm
   Tolfenamic Acid 4 [extracellular space] <-> Tolfenamic Acid 4 [periplasm]

1073. N-(2-Hydroxymethyl-3-Chlorophenyl)-Anthranilic Acid  diffusion extracellular to periplasm
   N-(2-Hydroxymethyl-3-Chlorophenyl)-Anthranilic Acid [extracellular space] <-> N-(2-Hydroxymethyl-3-Chlorophenyl)-Anthranilic Acid [periplasm]

1074. Glucuronate transport in via proton symport N-(2-Hydroxymethyl-3-Chlorophenyl)-Anthranilic Acid, periplasmatic
   H+ [periplasm] + N-(2-Hydroxymethyl-3-Chlorophenyl)-Anthranilic Acid [periplasm] -> H+ [cytosol] + N-(2-Hydroxymethyl-3-Chlorophenyl)-Anthranilic Acid [cytosol]

1075. N-(2-Hydroxymethyl-3-Chloro-4-Hydroxyphenyl)-Anthranilic Acid  diffusion extracellular to periplasm
   N-(2-Hydroxymethyl-3-Chloro-4-Hydroxyphenyl)-Anthranilic Acid [extracellular space] <-> N-(2-Hydroxymethyl-3-Chloro-4-Hydroxyphenyl)-Anthranilic Acid [periplasm]

1076. Glucuronate transport in via proton symport N-(2-Hydroxymethyl-3-Chloro-4-Hydroxyphenyl)-Anthranilic Acid, periplasmatic
   H+ [periplasm] + N-(2-Hydroxymethyl-3-Chloro-4-Hydroxyphenyl)-Anthranilic Acid [periplasm] -> H+ [cytosol] + N-(2-Hydroxymethyl-3-Chloro-4-Hydroxyphenyl)-Anthranilic Acid [cytosol]

1077. N-(2-Formyl-3-Chlorophenyl) Anthranilic Acid  diffusion extracellular to periplasm
   N-(2-Formyl-3-Chlorophenyl) Anthranilic Acid [extracellular space] <-> N-(2-Formyl-3-Chlorophenyl) Anthranilic Acid [periplasm]

1078. Glucuronate transport in via proton symport N-(2-Formyl-3-Chlorophenyl) Anthranilic Acid, periplasmatic
   H+ [periplasm] + N-(2-Formyl-3-Chlorophenyl) Anthranilic Acid [periplasm] -> H+ [cytosol] + N-(2-Formyl-3-Chlorophenyl) Anthranilic Acid [cytosol]

1079. Tolfenamic Acid M4A diffusion extracellular to periplasm
   Tolfenamic Acid M4A [extracellular space] <-> Tolfenamic Acid M4A [periplasm]

1080. Glucuronate transport in via proton symport Tolfenamic Acid M4A, periplasmatic
   H+ [periplasm] + Tolfenamic Acid M4A [periplasm] -> H+ [cytosol] + Tolfenamic Acid M4A [cytosol]

1081. N-(2-Methyl-3- Chloro-4-Hydroxyphenyl)-Anthranilic Acid  diffusion extracellular to periplasm
   N-(2-Methyl-3- Chloro-4-Hydroxyphenyl)-Anthranilic Acid [extracellular space] <-> N-(2-Methyl-3- Chloro-4-Hydroxyphenyl)-Anthranilic Acid [periplasm]

1082. Glucuronate transport in via proton symport N-(2-Methyl-3- Chloro-4-Hydroxyphenyl)-Anthranilic Acid, periplasmatic
   H+ [periplasm] + N-(2-Methyl-3- Chloro-4-Hydroxyphenyl)-Anthranilic Acid [periplasm] -> H+ [cytosol] + N-(2-Methyl-3- Chloro-4-Hydroxyphenyl)-Anthranilic Acid [cytosol]

1083. Tolfenamic Acid M5A diffusion extracellular to periplasm
   Tolfenamic Acid M5A [extracellular space] <-> Tolfenamic Acid M5A [periplasm]

1084. Glucuronate transport in via proton symport Tolfenamic Acid M5A, periplasmatic
   H+ [periplasm] + Tolfenamic Acid M5A [periplasm] -> H+ [cytosol] + Tolfenamic Acid M5A [cytosol]

1085. Tolfenamic Acid M5B diffusion extracellular to periplasm
   Tolfenamic Acid M5B [extracellular space] <-> Tolfenamic Acid M5B [periplasm]

1086. Glucuronate transport in via proton symport Tolfenamic Acid M5B, periplasmatic
   H+ [periplasm] + Tolfenamic Acid M5B [periplasm] -> H+ [cytosol] + Tolfenamic Acid M5B [cytosol]

1087. N-(2-Methyl-3-Chloro-5-Hydroxyphenyl)-Anthranilic Acid  diffusion extracellular to periplasm
   N-(2-Methyl-3-Chloro-5-Hydroxyphenyl)-Anthranilic Acid [extracellular space] <-> N-(2-Methyl-3-Chloro-5-Hydroxyphenyl)-Anthranilic Acid [periplasm]

1088. Glucuronate transport in via proton symport N-(2-Methyl-3-Chloro-5-Hydroxyphenyl)-Anthranilic Acid, periplasmatic
   H+ [periplasm] + N-(2-Methyl-3-Chloro-5-Hydroxyphenyl)-Anthranilic Acid [periplasm] -> H+ [cytosol] + N-(2-Methyl-3-Chloro-5-Hydroxyphenyl)-Anthranilic Acid [cytosol]

1089. beta-glucuronidase reaction product export N-(2-Methyl-3-Chloro-5-Hydroxyphenyl)-Anthranilic Acid, periplasmatic
   N-(2-Methyl-3-Chloro-5-Hydroxyphenyl)-Anthranilic Acid [cytosol] -> N-(2-Methyl-3-Chloro-5-Hydroxyphenyl)-Anthranilic Acid [periplasm]

1090. N-(2-Carboxy-3-Chlorophenyl)-Anthranilic Acid  diffusion extracellular to periplasm
   N-(2-Carboxy-3-Chlorophenyl)-Anthranilic Acid [extracellular space] <-> N-(2-Carboxy-3-Chlorophenyl)-Anthranilic Acid [periplasm]

1091. Glucuronate transport in via proton symport N-(2-Carboxy-3-Chlorophenyl)-Anthranilic Acid, periplasmatic
   H+ [periplasm] + N-(2-Carboxy-3-Chlorophenyl)-Anthranilic Acid [periplasm] -> H+ [cytosol] + N-(2-Carboxy-3-Chlorophenyl)-Anthranilic Acid [cytosol]

1092. N-(2-Methyl-3-Chloro-4-Metoxyphenyl)-Anthranilic Acid  diffusion extracellular to periplasm
   N-(2-Methyl-3-Chloro-4-Metoxyphenyl)-Anthranilic Acid [extracellular space] <-> N-(2-Methyl-3-Chloro-4-Metoxyphenyl)-Anthranilic Acid [periplasm]

1093. Glucuronate transport in via proton symport N-(2-Methyl-3-Chloro-4-Metoxyphenyl)-Anthranilic Acid, periplasmatic
   H+ [periplasm] + N-(2-Methyl-3-Chloro-4-Metoxyphenyl)-Anthranilic Acid [periplasm] -> H+ [cytosol] + N-(2-Methyl-3-Chloro-4-Metoxyphenyl)-Anthranilic Acid [cytosol]

1094. beta-glucuronidase reaction product export Tolfenamic Acid, periplasmatic
   Tolfenamic Acid [cytosol] -> Tolfenamic Acid [periplasm]

1095. Tolfenamic Acid diffusion extracellular to periplasm
   Tolfenamic Acid [extracellular space] <-> Tolfenamic Acid [periplasm]

1096. Telmisartan Glucuronide diffusion extracellular to periplasm
   Telmisartan Glucuronide [extracellular space] <-> Telmisartan Glucuronide [periplasm]

1097. Glucuronate transport in via proton symport Telmisartan Glucuronide, periplasmatic
   H+ [periplasm] + Telmisartan Glucuronide [periplasm] -> H+ [cytosol] + Telmisartan Glucuronide [cytosol]

1098. beta-glucuronidase reaction product export Telmisartan, periplasmatic
   Telmisartan [cytosol] -> Telmisartan [periplasm]

1099. Telmisartan diffusion extracellular to periplasm
   Telmisartan [extracellular space] <-> Telmisartan [periplasm]

1100. beta-glucuronidase reaction product export thiomethyl-conjugate-acetaminophen, periplasmatic
   thiomethyl-conjugate-acetaminophen [cytosol] -> thiomethyl-conjugate-acetaminophen [periplasm]

1101. thiomethyl-conjugate-acetaminophen diffusion extracellular to periplasm
   thiomethyl-conjugate-acetaminophen [extracellular space] <-> thiomethyl-conjugate-acetaminophen [periplasm]

1102. Trimethylamine N-oxide diffusion extracellular to periplasm
   Trimethylamine N-oxide [extracellular space] <-> Trimethylamine N-oxide [periplasm]

1103. trimethylamine diffusion extracellular to periplasm
   trimethylamine [extracellular space] <-> trimethylamine [periplasm]

1104. Tolcapone N-Acetyl Amino Glucuronide diffusion extracellular to periplasm
   Tolcapone N-Acetyl Amino Glucuronide [extracellular space] <-> Tolcapone N-Acetyl Amino Glucuronide [periplasm]

1105. Glucuronate transport in via proton symport Tolcapone N-Acetyl Amino Glucuronide, periplasmatic
   H+ [periplasm] + Tolcapone N-Acetyl Amino Glucuronide [periplasm] -> H+ [cytosol] + Tolcapone N-Acetyl Amino Glucuronide [cytosol]

1106. beta-glucuronidase reaction product export Tolcapone N-Acetyl Amino Metabolite, periplasmatic
   Tolcapone N-Acetyl Amino Metabolite [cytosol] -> Tolcapone N-Acetyl Amino Metabolite [periplasm]

1107. Tolcapone N-Acetyl Amino Metabolite diffusion extracellular to periplasm
   Tolcapone N-Acetyl Amino Metabolite [extracellular space] <-> Tolcapone N-Acetyl Amino Metabolite [periplasm]

1108. Tolcapone Amine Glucuronide diffusion extracellular to periplasm
   Tolcapone Amine Glucuronide [extracellular space] <-> Tolcapone Amine Glucuronide [periplasm]

1109. Glucuronate transport in via proton symport Tolcapone Amine Glucuronide, periplasmatic
   H+ [periplasm] + Tolcapone Amine Glucuronide [periplasm] -> H+ [cytosol] + Tolcapone Amine Glucuronide [cytosol]

1110. beta-glucuronidase reaction product export Tolcapone Amine Derivative, periplasmatic
   Tolcapone Amine Derivative [cytosol] -> Tolcapone Amine Derivative [periplasm]

1111. Tolcapone Amine Derivative diffusion extracellular to periplasm
   Tolcapone Amine Derivative [extracellular space] <-> Tolcapone Amine Derivative [periplasm]

1112. Tolcapone 3-Beta-D-Glucuronide diffusion extracellular to periplasm
   Tolcapone 3-Beta-D-Glucuronide [extracellular space] <-> Tolcapone 3-Beta-D-Glucuronide [periplasm]

1113. Glucuronate transport in via proton symport Tolcapone 3-Beta-D-Glucuronide, periplasmatic
   H+ [periplasm] + Tolcapone 3-Beta-D-Glucuronide [periplasm] -> H+ [cytosol] + Tolcapone 3-Beta-D-Glucuronide [cytosol]

1114. beta-glucuronidase reaction product export Tolcapone?Ñ?è, periplasmatic
   Tolcapone [cytosol] -> Tolcapone [periplasm]

1115. Tolcapone?Ñ?è diffusion extracellular to periplasm
   Tolcapone [extracellular space] <-> Tolcapone [periplasm]

1116. beta-glucuronidase reaction product export Tempol Hydroxylamine, periplasmatic
   Tempol Hydroxylamine [cytosol] -> Tempol Hydroxylamine [periplasm]

1117. Tempol Hydroxylamine diffusion extracellular to periplasm
   Tempol Hydroxylamine [extracellular space] <-> Tempol Hydroxylamine [periplasm]

1118. Tempol 1-O-Glucuronide And 4-O-Glucoside diffusion extracellular to periplasm
   Tempol 1-O-Glucuronide And 4-O-Glucoside [extracellular space] <-> Tempol 1-O-Glucuronide And 4-O-Glucoside [periplasm]

1119. Glucuronate transport in via proton symport Tempol 1-O-Glucuronide And 4-O-Glucoside, periplasmatic
   H+ [periplasm] + Tempol 1-O-Glucuronide And 4-O-Glucoside [periplasm] -> H+ [cytosol] + Tempol 1-O-Glucuronide And 4-O-Glucoside [cytosol]

1120. Tempol 4-O-Glucuronide diffusion extracellular to periplasm
   Tempol 4-O-Glucuronide [extracellular space] <-> Tempol 4-O-Glucuronide [periplasm]

1121. Glucuronate transport in via proton symport Tempol 4-O-Glucuronide, periplasmatic
   H+ [periplasm] + Tempol 4-O-Glucuronide [periplasm] -> H+ [cytosol] + Tempol 4-O-Glucuronide [cytosol]

1122. beta-glucuronidase reaction product export Tempol 4-O-Glucoside, periplasmatic
   Tempol 4-O-Glucoside [cytosol] -> Tempol 4-O-Glucoside [periplasm]

1123. Tempol 4-O-Glucoside diffusion extracellular to periplasm
   Tempol 4-O-Glucoside [extracellular space] <-> Tempol 4-O-Glucoside [periplasm]

1124. Trehalose diffusion extracellular to periplasm
   Trehalose [extracellular space] <-> Trehalose [periplasm]

1125. trehalose transport via PEP:Pyr PTS, periplasmatic, EC 2.7.1.69
   Phosphoenolpyruvate [cytosol] + Trehalose [periplasm] -> Pyruvate [cytosol] + alpha,alpha-Trehalose 6-phosphate [cytosol]

1126. L-tryptophan diffusion extracellular to periplasm
   L-tryptophan [extracellular space] <-> L-tryptophan [periplasm]

1127. L-tryptophan reversible transport via proton symport, periplasmatic
   H+ [periplasm] + L-tryptophan [periplasm] <-> H+ [cytosol] + L-tryptophan [cytosol]

1128. thiomethyl-sulphoxide-acetaminophen-glucuronide diffusion extracellular to periplasm
   thiomethyl-sulphoxide-acetaminophen-glucuronide [extracellular space] <-> thiomethyl-sulphoxide-acetaminophen-glucuronide [periplasm]

1129. Glucuronate transport in via proton symport thiomethyl-sulphoxide-acetaminophen-glucuronide, periplasmatic
   H+ [periplasm] + thiomethyl-sulphoxide-acetaminophen-glucuronide [periplasm] -> H+ [cytosol] + thiomethyl-sulphoxide-acetaminophen-glucuronide [cytosol]

1130. thiosulfate(2-) diffusion extracellular to periplasm
   thiosulfate(2-) [extracellular space] <-> thiosulfate(2-) [periplasm]

1131. thiosulfate transport via ABC system, periplasmatic, EC 3.6.3.25
   ATP [cytosol] + H2O [cytosol] + thiosulfate(2-) [periplasm] -> ADP [cytosol] + H+ [cytosol] + phosphate [cytosol] + thiosulfate(2-) [cytosol]

1132. tetradecanoate (n-C14:0) diffusion extracellular to periplasm
   tetradecanoate (n-C14:0) [extracellular space] <-> tetradecanoate (n-C14:0) [periplasm]

1133. Tetradecanoate transport via proton symport, periplasmatic
   H+ [periplasm] + tetradecanoate (n-C14:0) [periplasm] -> H+ [cytosol] + tetradecanoate (n-C14:0) [cytosol]

1134. L-tyrosine diffusion extracellular to periplasm
   L-tyrosine [extracellular space] <-> L-tyrosine [periplasm]

1135. L-tyrosine reversible transport via proton symport, periplasmatic
   H+ [periplasm] + L-tyrosine [periplasm] <-> H+ [cytosol] + L-tyrosine [cytosol]

1136. uracil diffusion extracellular to periplasm
   uracil [extracellular space] <-> uracil [periplasm]

1137. uracil transport in via proton symport, periplasmatic
   H+ [periplasm] + uracil [periplasm] -> H+ [cytosol] + uracil [cytosol]

1138. Uridine diffusion extracellular to periplasm
   Uridine [extracellular space] <-> Uridine [periplasm]

1139. Uridine Transport in via Proton Symport Reversible, periplasmatic
   H+ [periplasm] + Uridine [periplasm] <-> H+ [cytosol] + Uridine [cytosol]

1140. Uridine Transport in via Sodium Symport, periplasmatic
   Sodium [periplasm] + Uridine [periplasm] -> Sodium [cytosol] + Uridine [cytosol]

1141. L-valine diffusion extracellular to periplasm
   L-valine [extracellular space] <-> L-valine [periplasm]

1142. L-valine transport via ABC system, periplasmatic
   ATP [cytosol] + H2O [cytosol] + L-valine [periplasm] -> ADP [cytosol] + H+ [cytosol] + phosphate [cytosol] + L-valine [cytosol]

1143. L-valine reversible transport via proton symport, periplasmatic
   H+ [periplasm] + L-valine [periplasm] <-> H+ [cytosol] + L-valine [cytosol]

1144. Xanthine diffusion extracellular to periplasm
   Xanthine [extracellular space] <-> Xanthine [periplasm]

1145. xanthine transport in via proton symport, periplasmatic
   H+ [periplasm] + Xanthine [periplasm] -> H+ [cytosol] + Xanthine [cytosol]

1146. xanthosine diffusion extracellular to periplasm
   xanthosine [extracellular space] <-> xanthosine [periplasm]

1147. Xanthosine transport via proton symport (periplasm), periplasmatic
   H+ [periplasm] + xanthosine [periplasm] <-> H+ [cytosol] + xanthosine [cytosol]

1148. aldehydo-D-xylose diffusion extracellular to periplasm
   aldehydo-D-xylose [extracellular space] <-> aldehydo-D-xylose [periplasm]

1149. D-xylose transport via ABC system, periplasmatic
   ATP [cytosol] + H2O [cytosol] + aldehydo-D-xylose [periplasm] -> ADP [cytosol] + H+ [cytosol] + phosphate [cytosol] + aldehydo-D-xylose [cytosol]

1150. D-Xylose Reversible Transport, periplasmatic
   aldehydo-D-xylose [periplasm] <-> aldehydo-D-xylose [cytosol]

1151. Zinc diffusion extracellular to periplasm
   Zinc [extracellular space] <-> Zinc [periplasm]

1152. zinc transport via ABC system, periplasmatic, EC 3.6.3.5
   ATP [cytosol] + H2O [cytosol] + Zinc [periplasm] -> ADP [cytosol] + H+ [cytosol] + phosphate [cytosol] + Zinc [cytosol]

Subsystem: Transport, periplasmatic